One subsystem of Blautia obeum ATCC 29174 (cgj-tang/MAMBO_MCMC_run), a genome-scale metabolic model of Blautia obeum ATCC 29174: 6 reactions and 5 genes.
The model file names no subsystems; reactions are grouped by the subsystem or pathway that their identifiers have in BiGG, VMH, KEGG or MetaCyc, so a group may be only a fragment of its pathway.

1. 4-hydroxy-3-methylbut-2-enyl diphosphate reductase (NADP), reversible, EC 1.17.1.2
   1-hydroxy-2-methyl-2-(E)-butenyl 4-diphosphate + H+ + NADPH ⇌ Dimethylallyl diphosphate + H2O + NADP+  (cytosol)
   Genes: g.1354.peg.551 [g236] or g.1354.peg.30 [g237]

2. 1-deoxy-D-xylulose reductoisomerase, reversible, EC 1.1.1.267
   1-deoxy-D-xylulose 5-phosphate + H+ + NADPH ⇌ 2-C-methyl-D-erythritol 4-phosphate + NADP+  (cytosol)
   Genes: g.1354.peg.2171 [g266]

3. isopentenyl-diphosphateNAD(P)+ oxidoreductase, EC 1.17.1.2
   1-hydroxy-2-methyl-2-(E)-butenyl 4-diphosphate + H+ + NADPH → H2O + Isopentenyl diphosphate + NADP+  (cytosol)
   Genes: g.1354.peg.551 [g236] or g.1354.peg.30 [g237]

4. geranylgeranyltranstransferase, EC 2.5.1.81
   2-trans,6-trans,10-trans-geranylgeranyl diphosphate(3-) + Isopentenyl diphosphate → all-trans-Pentaprenyl diphosphate + Diphosphate  (cytosol)
   Genes: g.1354.peg.1579 [g235] or g.1354.peg.2367 [g291]

5. trans-pentaprenyltranstransferase, EC 2.5.1.90
   Isopentenyl diphosphate + all-trans-Pentaprenyl diphosphate → all-trans-Hexaprenyl diphosphate + Diphosphate  (cytosol)
   Genes: g.1354.peg.1579 [g235] or g.1354.peg.2367 [g291]

6. all-trans-Heptaprenyltransferase, EC 2.5.1.90
   all-trans-Heptaprenyl diphosphate + Isopentenyl diphosphate → all-trans-Octaprenyl diphosphate + Diphosphate  (cytosol)
   Genes: g.1354.peg.1579 [g235]

Subsystem: Terpenoid backbone biosynthesis